# Phosphatidylethanolamine Biosynthesis PE(22:1(13Z)/20:4(8Z,11Z,14Z,17Z)) (PW152432)

Organism: Bos taurus
Category: Metabolic
Propagated by homology from PW016554

## Summary
Phosphatidylethanolamines (PE) are a class of phospholipids that incorporate a phosphoric acid headgroup into a diacylglycerol backbone. They are the second most abundant phospholipid in eukaryotic cell membranes, and contrary to phosphatidylcholine, it is concentrated with phosphatidylserine in the cell membrane's inner leaflet. In Homo sapiens, there exist two phosphatidylethanolamine biosynthesis pathways. In the visualization, all enzymes that are dark green in colour are membrane-localized. The first pathway synthesizes phosphatidylethanolamine from ethanolamine via the Kennedy pathway. First, the cytosol-localized enzyme choline/ethanolamine kinase catalyzes the conversion of choline into phosphocholine. Second, choline-phosphate cytidylyltransferase, localized to the endoplasmic reticulum membrane, catalyzes the conversion of phosphocholine to CDP-choline. Last, choline/ethanolaminephosphotransferase catalyzes phosphatidylcholine biosynthesis from CDP-choline. It requires either magnesium or manganese ions as cofactors. Phosphatidylethanolamine is also synthesized from phosphatidylserine at the mitochondrial inner membrane by phosphatidylserine decarboxylase. Phosphatidylserine, itself, is synthesized using a base-exchange reaction with phosphatidylcholine. This reaction is catalyzed by phosphatidylserine synthase which is located in the endoplasmic reticulum membrane.

## Proteins
Ethanolamine-phosphate cytidylyltransferase (PCYT2, Q5EA75)

## Metabolites
Adenosine diphosphate; Adenosine triphosphate; Carbon dioxide; CDP-ethanolamine; Choline; Cytidine monophosphate; Cytidine triphosphate; DG(22:1(13Z)/20:4(8Z,11Z,14Z,17Z)/0:0); Ethanolamine; Hydrogen Ion; L-Serine; O-Phosphoethanolamine; PC(22:1(13Z)/20:4(8Z,11Z,14Z,17Z)); PE(22:1(13Z)/20:4(8Z,11Z,14Z,17Z)); Phosphatidylcholine; PS(22:1(13Z)/20:4(8Z,11Z,14Z,17Z)); Pyrophosphate

## Reactions among these elements
1. Ethanolamine + Adenosine triphosphate => O-Phosphoethanolamine + Adenosine diphosphate + Hydrogen Ion; enzyme: Choline/ethanolamine kinase
2. Cytidine triphosphate + O-Phosphoethanolamine => Pyrophosphate + CDP-ethanolamine; enzyme: Ethanolamine-phosphate cytidylyltransferase (PCYT2)
3. CDP-ethanolamine + DG(22:1(13Z)/20:4(8Z,11Z,14Z,17Z)/0:0) => Cytidine monophosphate + PE(22:1(13Z)/20:4(8Z,11Z,14Z,17Z)); enzyme: Choline/ethanolaminephosphotransferase
4. PC(22:1(13Z)/20:4(8Z,11Z,14Z,17Z)) + L-Serine => Choline + PS(22:1(13Z)/20:4(8Z,11Z,14Z,17Z)); enzyme: Phosphatidylserine synthase
5. PS(22:1(13Z)/20:4(8Z,11Z,14Z,17Z)) => PE(22:1(13Z)/20:4(8Z,11Z,14Z,17Z)) + Carbon dioxide; enzyme: Phosphatidylserine decarboxylase